oleate biosynthesis I (plants) in an organism or community that the file does not name
Subsystem of C_beijerinckii_791 (DriesClose/Validation-PaRMMoSaHN), a genome-scale metabolic model of an organism or community that the file does not name. It holds 39 reactions and 4 genes.

1. Butanoate:CoA ligase (AMP-forming), EC 6.2.1.3
   ATP + CoA + Butyrate -> PPi + H+ + AMP + Butyryl-CoA  (cytosol)
   Genes: HFBJIN_10905

2. Palmitate:CoA ligase (AMP-forming), EC 6.2.1.3
   ATP + CoA + Palmitate -> PPi + H+ + AMP + Palmitoyl-CoA  (cytosol)
   Genes: HFBJIN_10905

3. FACOAL140(ISO), EC 6.2.1.3
   ATP + CoA + fa1 -> PPi + AMP + fa1coa  (cytosol)
   Genes: HFBJIN_10905

4. FACOAL150(anteiso), EC 6.2.1.3
   ATP + CoA + fa4 -> PPi + AMP + fa4coa  (cytosol)
   Genes: HFBJIN_10905

5. FACOAL150(ISO), EC 6.2.1.3
   ATP + CoA + fa3 -> PPi + AMP + fa3coa  (cytosol)
   Genes: HFBJIN_10905

6. FACOAL160(ISO), EC 6.2.1.3
   ATP + CoA + fa6 -> PPi + AMP + fa6coa  (cytosol)
   Genes: HFBJIN_10905

7. FACOAL170(anteiso), EC 6.2.1.3
   ATP + CoA + fa12 -> PPi + AMP + fa12coa  (cytosol)
   Genes: HFBJIN_10905

8. FACOAL170(ISO), EC 6.2.1.3
   ATP + CoA + fa11 -> PPi + AMP + fa11coa  (cytosol)
   Genes: HFBJIN_10905

9. Dodecanoyl-[acyl-carrier-protein] hydrolase, EC 3.1.2.21
   H2O + Dodecanoyl-ACP -> H+ + ACP + ddca  (cytosol)
   Genes: HFBJIN_03300 or HFBJIN_07820 or HFBJIN_24465

10. acyl-coenzyme A ligase, EC 6.2.1.3
   ATP + CoA + ddca -> PPi + H+ + AMP + Lauroyl-CoA  (cytosol)
   Genes: HFBJIN_10905

11. fatty-acyl-ACP hydrolase, EC 3.1.2.14
   H2O + Decanoyl-ACP -> H+ + ACP + Decanoate  (cytosol)

12. fatty-acid--CoA ligase (decanoate), peroxisomal, EC 6.2.1.3
   ATP + CoA + Decanoate -> PPi + H+ + AMP + Decanoyl-CoA  (cytosol)
   Genes: HFBJIN_10905

13. fatty-acyl-ACP hydrolase, EC 3.1.2.14
   H2O + Myristoyl-ACP -> H+ + ACP + Myristic acid  (cytosol)

14. acyl-coenzyme A ligase, EC 6.2.1.3
   ATP + CoA + Myristic acid -> PPi + H+ + AMP + Myristoyl-CoA  (cytosol)
   Genes: HFBJIN_10905

15. fatty-acyl-ACP hydrolase, EC 3.1.2.14
   H2O + Octanoyl-ACP -> H+ + ACP + octanoate  (cytosol)

16. octanoyl-CoA ligase, EC 6.2.1.3
   ATP + CoA + octanoate -> PPi + H+ + AMP + Octanoyl-CoA  (cytosol)
   Genes: HFBJIN_10905

17. fatty-acid-CoA ligase (decanoate transport via vectoral Co-A coupling), EC 6.2.1.3
   ATP [cytosol] + CoA [cytosol] + H+ [extracellular space] + Decanoate [extracellular space] -> PPi [cytosol] + 2 H+ [cytosol] + AMP [cytosol] + Decanoyl-CoA [cytosol]
   Genes: HFBJIN_10905

18. fatty-acid-CoA ligase (dodecanoate transport via vectoral Co-A coupling), EC 6.2.1.3
   ATP [cytosol] + CoA [cytosol] + H+ [extracellular space] + ddca [extracellular space] -> PPi [cytosol] + 2 H+ [cytosol] + AMP [cytosol] + Lauroyl-CoA [cytosol]
   Genes: HFBJIN_10905

19. fatty-acid-CoA ligase (tetradecanoate transport via vectoral Co-A coupling), EC 6.2.1.3
   ATP [cytosol] + CoA [cytosol] + H+ [extracellular space] + Myristic acid [extracellular space] -> PPi [cytosol] + 2 H+ [cytosol] + AMP [cytosol] + Myristoyl-CoA [cytosol]
   Genes: HFBJIN_10905

20. fatty-acid-CoA ligase (tetradecenoate transport via vectoral Co-A coupling), EC 6.2.1.3
   ATP [cytosol] + CoA [cytosol] + H+ [extracellular space] + tetradecenoate [extracellular space] -> PPi [cytosol] + H+ [cytosol] + AMP [cytosol] + Tetradecenoyl-CoA [cytosol]
   Genes: HFBJIN_10905

21. fatty-acid-CoA ligase (hexadecanoate transport via vectoral Co-A coupling), EC 6.2.1.3
   ATP [cytosol] + CoA [cytosol] + H+ [extracellular space] + Palmitate [extracellular space] -> PPi [cytosol] + 2 H+ [cytosol] + AMP [cytosol] + Palmitoyl-CoA [cytosol]
   Genes: HFBJIN_10905

22. fatty-acid-CoA ligase (hexadecenoate transport via vectoral Co-A coupling), EC 6.2.1.3
   ATP [cytosol] + CoA [cytosol] + H+ [extracellular space] + hexadecenoate [extracellular space] -> PPi [cytosol] + H+ [cytosol] + AMP [cytosol] + Hexadecenoyl-CoA [cytosol]
   Genes: HFBJIN_10905

23. fatty-acid-CoA ligase (octadecanoate transport via vectoral Co-A coupling), EC 6.2.1.3
   ATP [cytosol] + CoA [cytosol] + H+ [extracellular space] + ocdca [extracellular space] -> PPi [cytosol] + 2 H+ [cytosol] + AMP [cytosol] + strcoa [cytosol]
   Genes: HFBJIN_10905

24. fatty-acid-CoA ligase (octadecenoate transport via vectoral Co-A coupling), EC 6.2.1.3
   ATP [cytosol] + CoA [cytosol] + H+ [extracellular space] + octadecenoate [extracellular space] -> PPi [cytosol] + H+ [cytosol] + AMP [cytosol] + Octadecenoyl-CoA [cytosol]
   Genes: HFBJIN_10905

25. fatty-acid-CoA ligase (hexanoate transport via vectoral Co-A coupling), EC 6.2.1.3
   ATP [cytosol] + CoA [cytosol] + H+ [extracellular space] + Hexanoate [extracellular space] -> PPi [cytosol] + 2 H+ [cytosol] + AMP [cytosol] + Hexanoyl-CoA [cytosol]
   Genes: HFBJIN_10905

26. fatty-acid-CoA ligase (octanoate transport via vectoral Co-A coupling), EC 6.2.1.3
   ATP [cytosol] + CoA [cytosol] + H+ [extracellular space] + octanoate [extracellular space] -> PPi [cytosol] + 2 H+ [cytosol] + AMP [cytosol] + Octanoyl-CoA [cytosol]
   Genes: HFBJIN_10905

27. fatty-acid--CoA ligase (octadecynoate), EC 6.2.1.3
   ATP + CoA + octadecynoate -> PPi + AMP + Octadecynoyl-CoA  (cytosol)
   Genes: HFBJIN_10905

28. fatty-acyl-ACP hydrolase, EC 3.1.2.14
   H2O + Octadecanoyl-ACP -> H+ + ACP + ocdca  (cytosol)

29. acyl-coenzyme A ligase, EC 6.2.1.3
   ATP + CoA + ocdca -> PPi + H+ + AMP + strcoa  (cytosol)
   Genes: HFBJIN_10905

30. fatty-acid--CoA ligase (Iso-C16:1), EC 6.2.1.3
   ATP + CoA + Fatty acid (Iso-C16:1) <-> PPi + H+ + AMP + Iso-C16:1 CoA  (cytosol)
   Genes: HFBJIN_10905

31. fatty-acid--CoA ligase (anteiso-C17:1), EC 6.2.1.3
   ATP + CoA + Fatty acid (Anteiso-C17:1) <-> PPi + H+ + AMP + Anteiso-C17:1 CoA  (cytosol)
   Genes: HFBJIN_10905

32. fatty-acid--CoA ligase (Iso-C17:1), EC 6.2.1.3
   ATP + CoA + Fatty acid (Iso-C17:1) <-> PPi + H+ + AMP + Iso-C17:1 CoA  (cytosol)
   Genes: HFBJIN_10905

33. fatty-acid--CoA ligase (Iso-C14:0), EC 6.2.1.3
   ATP + CoA + fa1 -> PPi + AMP + Iso-C14:0 CoA  (cytosol)
   Genes: HFBJIN_10905

34. fatty-acid--CoA ligase (anteiso-C15:0), EC 6.2.1.3
   ATP + CoA + fa4 -> PPi + AMP + Anteiso-C15:0 CoA  (cytosol)
   Genes: HFBJIN_10905

35. fatty-acid--CoA ligase (Iso-C15:0), EC 6.2.1.3
   ATP + CoA + fa3 -> PPi + AMP + Iso-C15:0 CoA  (cytosol)
   Genes: HFBJIN_10905

36. fatty-acid--CoA ligase (Iso-C16:0), EC 6.2.1.3
   ATP + CoA + fa6 -> PPi + AMP + Iso-C16:0 CoA  (cytosol)
   Genes: HFBJIN_10905

37. fatty-acid--CoA ligase (Iso-C17:0), EC 6.2.1.3
   ATP + CoA + fa11 -> PPi + AMP + Iso-C17:0 CoA  (cytosol)
   Genes: HFBJIN_10905

38. acyl coa transferase (c18:1(c9)), EC 6.2.1.3
   ATP + CoA + Oleate -> PPi + H+ + AMP + cis-octadec-9-enoyl-coa  (cytosol)
   Genes: HFBJIN_10905

39. RXN-9548, EC 3.1.2.14
   H2O + Stearoyl-[acyl-carrier protein] -> H+ + ACP + ocdca  (cytosol)

Genes: HFBJIN_10905, HFBJIN_03300, HFBJIN_07820, HFBJIN_24465